One subsystem of Phenylobacterium-zucineum (paromita98/RECONSTRUCTION-OF-GENOME-SCALE-METABOLIC-MODEL), a genome-scale metabolic model of Phenylobacterium zucineum: 23 reactions and 8 genes.

reaction | equation | compartment | EC | gene rule | PMID
L-serine ammonia-lyase | L-Serine => Pyruvate + NH3 | cytosol | 4.3.1.17, 4.2.1.13 | - | -
pyruvate:pyruvate acetaldehydetransferase (decarboxylating) | 2 Pyruvate + H+ => CO2 + ALCTT | cytosol | 2.2.1.6, 4.1.3.18 | NC_011144_1_967268_965556 | -
2-Acetolactate pyruvate-lyase (carboxylating) | ALCTT + TPP <=> Pyruvate + 2-Hydroxyethyl-ThPP | cytosol | 2.2.1.6, 4.1.3.18 | NC_011144_1_967268_965556 | -
pyruvate:thiamin diphosphate acetaldehydetransferase (decarboxylating) | Pyruvate + H+ + TPP => CO2 + 2-Hydroxyethyl-ThPP | cytosol | 2.2.1.6, 4.1.3.18 | NC_011144_1_967268_965556 | -
(S)-2-Aceto-2-hydroxybutanoate pyruvate-lyase (carboxylating) | 2-Hydroxyethyl-ThPP + 2-Oxobutyrate <=> TPP + 2-Aceto-2-hydroxybutanoate | cytosol | 2.2.1.6, 4.1.3.18 | NC_011144_1_967268_965556 | -
(S)-2-Acetolactate pyruvate-lyase (carboxylating) | TPP + (2S)-2-hydroxy-2-methyl-3-oxobutanoate <=> Pyruvate + 2-Hydroxyethyl-ThPP | cytosol | 2.2.1.6, 4.1.3.18 | NC_011144_1_967268_965556 | -
pyruvate:2-oxobutanoate acetaldehydetransferase (decarboxylating) | Pyruvate + H+ + 2-Oxobutyrate => CO2 + 2-Aceto-2-hydroxybutanoate | cytosol | 2.2.1.6, 4.1.3.18 | NC_011144_1_967268_965556 | -
(S)-2-Aceto-2-hydroxybutanoate:NADP+ oxidoreductase (isomerizing) | 2-Aceto-2-hydroxybutanoate <=> (R)-3-Hydroxy-3-methyl-2-oxopentanoate | cytosol | 1.1.1.86, 1.1.1.89 | NC_011144_1_856887_857903 | -
(R)-2,3-Dihydroxy-3-methylpentanoate:NADP+ oxidoreductase (isomerizing) | NADP + 2,3-Dihydroxy-3-methylvalerate <=> H+ + NADPH + (R)-3-Hydroxy-3-methyl-2-oxopentanoate | cytosol | 1.1.1.86, 1.1.1.89 | NC_011144_1_856887_857903 | -
ketol-acid reductoisomerase (2-Acetolactate) | H+ + NADPH + 2-Aceto-2-hydroxybutanoate <=> NADP + 2,3-Dihydroxy-3-methylvalerate | cytosol | 1.1.1.86, 1.1.1.89 | NC_011144_1_856887_857903 | -
(R)-2,3-Dihydroxy-3-methylpentanoate hydro-lyase | 2,3-Dihydroxy-3-methylvalerate => H2O + 3MOP | cytosol | 4.2.1.9 | NC_011144_1_2209947_2208301 or NC_011144_1_2320836_2319124 or NC_011144_1_2824510_2822720 or NC_011144_1_3686846_3685047 | -
L-Isoleucine:2-oxoglutarate aminotransferase | 2-Oxoglutarate + L-Isoleucine <=> L-Glutamate + 3MOP | cytosol | 2.6.1.42 | NC_011144_1_2259604_2258531 or NC_011144_1_2675833_2674814 | -
L-Leucine:2-oxoglutarate aminotransferase | 2-Oxoglutarate + L-Leucine <=> L-Glutamate + 4MOP | cytosol | 2.6.1.42 | NC_011144_1_2259604_2258531 or NC_011144_1_2675833_2674814 | -
L-Valine:2-oxoglutarate aminotransferase | 2-Oxoglutarate + L-Valine <=> L-Glutamate + 3-Methyl-2-oxobutanoate | cytosol | 2.6.1.42 | NC_011144_1_2259604_2258531 or NC_011144_1_2675833_2674814 | -
dihydroxy-acid dehydratase (2,3-dihydroxy-3-methylpentanoate) | 2,3-Dihydroxy-3-methylvalerate => H2O + (R)-2-Oxo-3-methylpentanoate | cytosol | 4.2.1.9 | NC_011144_1_2209947_2208301 or NC_011144_1_2320836_2319124 or NC_011144_1_2824510_2822720 or NC_011144_1_3686846_3685047 | -
pyruvate:pyruvate acetaldehydetransferase (decarboxylating) | 2 Pyruvate + H+ => CO2 + (2S)-2-hydroxy-2-methyl-3-oxobutanoate | cytosol | 2.2.1.6, 4.1.3.18 | NC_011144_1_967268_965556 | -
(R)-2,3-Dihydroxy-3-methylbutanoate:NADP+ oxidoreductase (isomerizing) | NADP + (2R)-2,3-dihydroxy-3-methylbutanoate <=> H+ + NADPH + (2S)-2-hydroxy-2-methyl-3-oxobutanoate | cytosol | 1.1.1.86, 1.1.1.89 | NC_011144_1_856887_857903 | -
(S)-2-Acetolactate methylmutase | (2S)-2-hydroxy-2-methyl-3-oxobutanoate <=> 2-Oxo-3-hydroxyisovalerate | cytosol | 1.1.1.86, 1.1.1.89 | NC_011144_1_856887_857903 | -
(R)-2,3-Dihydroxy-3-methylbutanoate:NADP+ oxidoreductase (isomerizing) | NADP + 2,3-Dihydroxy-isovalerate <=> H+ + NADPH + 2-Oxo-3-hydroxyisovalerate | cytosol | 1.1.1.86, 1.1.1.89 | NC_011144_1_856887_857903 | -
2,3-Dihydroxy-3-methylbutanoate:NADP+ oxidoreductase (isomerizing) | ALCTT + H+ + NADPH => NADP + 2,3-Dihydroxy-isovalerate | cytosol | 1.1.1.86, 1.1.1.89 | NC_011144_1_856887_857903 | -
2,3-Dihydroxy-3-methylbutanoate hydro-lyase | 2,3-Dihydroxy-isovalerate => H2O + 3-Methyl-2-oxobutanoate | cytosol | 4.2.1.9 | NC_011144_1_2209947_2208301 or NC_011144_1_2320836_2319124 or NC_011144_1_2824510_2822720 or NC_011144_1_3686846_3685047 | -
L-threonine ammonia-lyase (2-oxobutanoate-forming) | L-Threonine => NH3 + 2-Oxobutyrate | cytosol | 4.3.1.19, 4.2.1.16 | - | -
(R)-2,3-Dihydroxy-3-methylbutanoate hydro-lyase | (2R)-2,3-dihydroxy-3-methylbutanoate => H2O + 3-Methyl-2-oxobutanoate | cytosol | 4.2.1.9 | NC_011144_1_2209947_2208301 or NC_011144_1_2320836_2319124 or NC_011144_1_2824510_2822720 or NC_011144_1_3686846_3685047 | -

Genes: NC_011144_1_967268_965556, NC_011144_1_2259604_2258531, NC_011144_1_2675833_2674814, NC_011144_1_2209947_2208301, NC_011144_1_2320836_2319124, NC_011144_1_2824510_2822720, NC_011144_1_3686846_3685047, NC_011144_1_856887_857903

Subsystem: L-isoleucine biosynthesis I (from threonine)